pairedModel_1A01_Kbase.sbml_I3M17_Kbase (ashi198/FBA_analysis): Reactions with no subsystem (part 3 of 14)
Organism: an organism or community that the file does not name
2110 reactions.

- H2O + N Acetyl D galactosamine 6 phosphate ⇌ Acetate + D Galactosamine 6 phosphate in the cytosol_0. N acetyl D galactosamine 6 phosphate amidohydrolase, no gene assigned. PROTEIN_ASSOCIATION:1A01.fsa_assembly.RAST.CDS.1626
- L Cysteine + O Acetyl L homoserine ⇌ H plus + Cystathionine + Acetate in the cytosol_0. O Acetyl L homoserine succinate lyase adding cysteine, no gene assigned. PROTEIN_ASSOCIATION:1A01.fsa_assembly.RAST.CDS.2351
- L Cysteine + O Acetyl L homoserine ⇌ H plus + Acetate + L Cystathionine in the cytosol_0. RXN 721d, no gene assigned. PROTEIN_ASSOCIATION:1A01.fsa_assembly.RAST.CDS.2351
- H2O + N Acetyl L citrulline ⇌ Acetate + Citrulline in the cytosol_0. N acetyl L citrulline amidohydrolase, no gene assigned. PROTEIN_ASSOCIATION:1A01.fsa_assembly.RAST.CDS.2356
- H2O + 2 Acyl sn glycero 3 phosphoglycerol tetradecanoyl ⇌ H plus + Glycerophosphoglycerol + Myristic acid in the cytosol_0. Lysophospholipase L2 2 acylglycerophosphoglycerol n C14 0, no gene assigned. PROTEIN_ASSOCIATION:(1A01.fsa_assembly.RAST.CDS.878 or 1A01.fsa_assembly.RAST.CDS.4219)
- 2 H plus + Tetrahydrofolate + N Formyl GAR ⇌ H2O + 5 10 Methenyltetrahydrofolate + GAR in the cytosol_0. R04326, no gene assigned. PROTEIN_ASSOCIATION:1A01.fsa_assembly.RAST.CDS.1568
- NADP + 5 10 Methylenetetrahydrofolate ⇌ NADPH + 5 10 Methenyltetrahydrofolate in the cytosol_0. 5 10 methylenetetrahydrofolate NADP plus oxidoreductase, no gene assigned. PROTEIN_ASSOCIATION:1A01.fsa_assembly.RAST.CDS.1675
- H2O + 5 10 Methenyltetrahydrofolate ⇌ H plus + 5 Formyltetrahydrofolate in the cytosol_0. S Aminomethyldihydrolipoylprotein 6S tetrahydrofolate aminomethyltransferase ammonia forming, no gene assigned. PROTEIN_ASSOCIATION:(1A01.fsa_assembly.RAST.CDS.1516 or 1A01.fsa_assembly.RAST.CDS.1196)
- 2 H plus + Diisopentadecanoylphosphatidylserine → CO2 + Diisopentadecanoylphosphatidylethanolamine in the cytosol_0. isopentadecanoyl phosphatidylserine decarboxylase, no gene assigned. PROTEIN_ASSOCIATION:(1A01.fsa_assembly.RAST.CDS.4414 or 1A01.fsa_assembly.RAST.CDS.780)
- 2 H plus + NADH + O2 + 3 Methylsalicylate → H2O + CO2 + NAD + 3 Methylcatechol in the cytosol_0. salicylate NADH oxygen oxidoreductase 1 hydroxylating decarboxylating, no gene assigned. PROTEIN_ASSOCIATION:1A01.fsa_assembly.RAST.CDS.2804
- H plus + NADPH + O2 + 2 Octaprenyl 3 methyl 6 methoxy 1 4 benzoquinone → H2O + NADP + 2 Octaprenyl 3 methyl 5 hydroxy 6 methoxy 1 4 benzoquinone in the cytosol_0. 2 Octaprenyl 3 methyl 6 methoxy 1 4 benzoquinone NADPH2 oxygen oxidoreductase, no gene assigned. PROTEIN_ASSOCIATION:1A01.fsa_assembly.RAST.CDS.4206
- H plus + meso 2 6 Diaminopimelate → CO2 + L Lysine in the cytosol_0. meso 2 6 diaminoheptanedioate carboxy lyase L lysine forming, no gene assigned. PROTEIN_ASSOCIATION:(1A01.fsa_assembly.RAST.CDS.2526 or 1A01.fsa_assembly.RAST.CDS.2527)
- L Lysine ⇌ L beta Lysine in the cytosol_0. L Lysine 2 3 aminomutase, no gene assigned. PROTEIN_ASSOCIATION:1A01.fsa_assembly.RAST.CDS.770
- L Lysine + 8 Amino 7 oxononanoate ⇌ 7 8 Diaminononanoate + Allysine in the cytosol_0. L lysine 8 amino 7 oxononanoate aminotransferase, no gene assigned. PROTEIN_ASSOCIATION:1A01.fsa_assembly.RAST.CDS.3894
- S Adenosyl L methionine + 8 Amino 7 oxononanoate ⇌ 7 8 Diaminononanoate + S Adenosyl 4 methylthio 2 oxobutanoate in the cytosol_0. S Adenosyl L methionine 8 amino 7 oxononanoate aminotransferase, no gene assigned. PROTEIN_ASSOCIATION:1A01.fsa_assembly.RAST.CDS.3894
- ATP + CO2 + 7 8 Diaminononanoate → 3 H plus + ADP + Phosphate + Dethiobiotin in the cytosol_0. 7 8 Diaminononanoate carbon dioxide cyclo ligase, no gene assigned. PROTEIN_ASSOCIATION:1A01.fsa_assembly.RAST.CDS.3898
- 4 H plus + NAD + 3S 3 Hydroxyadipyl CoA ⇌ NADH + 3 Oxoadipyl CoA in the cytosol_0. S 3 hydroxyacyl CoA NAD plus oxidoreductase, no gene assigned. PROTEIN_ASSOCIATION:(1A01.fsa_assembly.RAST.CDS.3679 or 1A01.fsa_assembly.RAST.CDS.4787)
- H plus + NADH + 2E Octenoyl acp → NAD + Octanoyl ACP in the cytosol_0. Octanoyl acyl carrier protein malonyl CoA C acyltransferasedecarboxylating oxoacyl and enoyl reducing, no gene assigned. PROTEIN_ASSOCIATION:(1A01.fsa_assembly.RAST.CDS.266 or 1A01.fsa_assembly.RAST.CDS.4491)
- Malonyl acyl carrierprotein + Octanoyl ACP → CO2 + ACP + 3 oxodecanoyl acp in the cytosol_0. Octanoyl acyl carrier protein malonyl acyl carrier protein C acyltransferase decarboxylating, no gene assigned. PROTEIN_ASSOCIATION:(1A01.fsa_assembly.RAST.CDS.1683 or 1A01.fsa_assembly.RAST.CDS.3589 or 1A01.fsa_assembly.RAST.CDS.3602 or 1A01.fsa_assembly.RAST.CDS.1796)
- CoA + apo ACP ⇌ ACP + Adenosine 3 5 bisphosphate in the cytosol_0. CoA apo acyl carrier protein pantetheinephosphotransferase, no gene assigned. PROTEIN_ASSOCIATION:1A01.fsa_assembly.RAST.CDS.1272
- H2O + Adenosine 3 5 bisphosphate → Phosphate + AMP in the cytosol_0. Adenosine 3 5 bisphosphate 3 phosphohydrolase, no gene assigned. PROTEIN_ASSOCIATION:1A01.fsa_assembly.RAST.CDS.683
- glutaredoxin reduced + 3 phosphoadenylylsulfate ⇌ H plus + glutaredoxin oxidized + Sulfite + Adenosine 3 5 bisphosphate in the cytosol_0. phosphoadenylyl sulfate reductase glutaredoxin, no gene assigned. PROTEIN_ASSOCIATION:(1A01.fsa_assembly.RAST.CDS.802 or 1A01.fsa_assembly.RAST.CDS.268)
- H2O + 1 Acyl sn glycero 3 phosphoethanolamine dodecanoyl ⇌ H plus + Glycerophosphoethanolamine + ddca in the cytosol_0. Lysophospholipase L1 2 acylglycerophosphoethanolamine n C12 0 periplasm, no gene assigned. PROTEIN_ASSOCIATION:(1A01.fsa_assembly.RAST.CDS.878 or 1A01.fsa_assembly.RAST.CDS.4219)
- H2O + NAD + L Lactaldehyde ⇌ 2 H plus + NADH + L Lactate in the cytosol_0. S lactaldehyde NAD plus oxidoreductase, no gene assigned. PROTEIN_ASSOCIATION:1A01.fsa_assembly.RAST.CDS.1099
- H plus + 1 octadec 11 enoyl sn glycerol 3 phosphate + Octadecenoyl ACP → ACP + 1 2 dioctadec 11 enoyl sn glycerol 3 phosphate in the cytosol_0. 1 octadec 7 enoyl sn glycerol 3 phosphate O acyltransferase n C18 1, no gene assigned. PROTEIN_ASSOCIATION:(1A01.fsa_assembly.RAST.CDS.4102 or 1A01.fsa_assembly.RAST.CDS.2498)
- ATP + ACP + ddca → PPi + H plus + AMP + Dodecanoyl ACP in the cytosol_0. laurate acyl carrier protein ligase, no gene assigned. PROTEIN_ASSOCIATION:((1A01.fsa_assembly.RAST.CDS.3599 or 1A01.fsa_assembly.RAST.CDS.3600 or 1A01.fsa_assembly.RAST.CDS.1795) or 1A01.fsa_assembly.RAST.CDS.3728)
- H plus + L Glutamate + L 3 Cyanoalanine → H2O + CO2 + gamma Glutamyl 3 aminopropiononitrile in the cytosol_0. gamma glutamyltranspeptidase family protein, no gene assigned. PROTEIN_ASSOCIATION:(1A01.fsa_assembly.RAST.CDS.1151 or 1A01.fsa_assembly.RAST.CDS.4811 or 1A01.fsa_assembly.RAST.CDS.5049)
- H plus + Fumarate + Acetoacetate ⇌ H2O + Fumarylacetoacetate in the cytosol_0. 4 fumarylacetoacetate fumarylhydrolase, no gene assigned. PROTEIN_ASSOCIATION:1A01.fsa_assembly.RAST.CDS.3278
- NAD + 4 Phosphoerythronate ⇌ H plus + NADH + 2 Oxo 3 hydroxy 4 phosphobutanoate in the cytosol_0. 4 phospho D erythronate NAD plus 2 oxidoreductase, no gene assigned. PROTEIN_ASSOCIATION:1A01.fsa_assembly.RAST.CDS.1684
- H plus + 2 6 7 Dimethyl 8 1 D ribityllumazine → Riboflavin + 4 1 D Ribitylamino 5 aminouracil in the cytosol_0. 6 7 Dimethyl 8 1 D ribityllumazine 6 7 dimethyl 8 1 D ribityllumazine 2 3 butanediyltransferase, no gene assigned. PROTEIN_ASSOCIATION:(1A01.fsa_assembly.RAST.CDS.1481 or 1A01.fsa_assembly.RAST.CDS.104)
- 3 4 dihydroxy 2 butanone4 phosphate + 4 1 D Ribitylamino 5 aminouracil → H plus + Phosphate + 2 H2O + 6 7 Dimethyl 8 1 D ribityllumazine in the cytosol_0. 5 amino 6 D ribitylaminouracil butanedionetransferase, no gene assigned. PROTEIN_ASSOCIATION:1A01.fsa_assembly.RAST.CDS.1483
- 2 H plus + phosphatidylserine dihexadecanoyl → CO2 + phosphatidylethanolamine dihexadecanoyl in the cytosol_0. Phosphatidylserine decarboxylase n C16 0, no gene assigned. PROTEIN_ASSOCIATION:(1A01.fsa_assembly.RAST.CDS.4414 or 1A01.fsa_assembly.RAST.CDS.780)
- H2O + L Glutamate + NADP ⇌ H plus + 2 Oxoglutarate + NADPH + NH3 in the cytosol_0. L Glutamate NADP plus oxidoreductase deaminating, no gene assigned. PROTEIN_ASSOCIATION:((1A01.fsa_assembly.RAST.CDS.4890 or 1A01.fsa_assembly.RAST.CDS.4888) or (1A01.fsa_assembly.RAST.CDS.3768 or 1A01.fsa_assembly.RAST.CDS.4792 or 1A01.fsa_assembly.RAST.CDS.4887 or 1A01.fsa_assembly.RAST.CDS.4889))
- 2 Oxoglutarate + L Isoleucine ⇌ L Glutamate + 3MOP in the cytosol_0. L Isoleucine 2 oxoglutarate aminotransferase, no gene assigned. PROTEIN_ASSOCIATION:1A01.fsa_assembly.RAST.CDS.4741
- D fructose 6 phosphate + L Glutamine ⇌ L Glutamate + D Glucosamine phosphate in the cytosol_0. L glutamine D fructose 6 phosphate isomerase deaminating, no gene assigned. PROTEIN_ASSOCIATION:1A01.fsa_assembly.RAST.CDS.4964
- 2 Oxoglutarate + GABA ⇌ L Glutamate + 4 Oxobutanoate in the cytosol_0. 4 aminobutanoate 2 oxoglutarate aminotransferase, no gene assigned. PROTEIN_ASSOCIATION:1A01.fsa_assembly.RAST.CDS.4554
- L Cysteine + 2 Oxoglutarate ⇌ L Glutamate + Mercaptopyruvate in the cytosol_0. L Cysteine 2 oxoglutarate aminotransferase, no gene assigned. PROTEIN_ASSOCIATION:(1A01.fsa_assembly.RAST.CDS.287 or 1A01.fsa_assembly.RAST.CDS.3241 or 1A01.fsa_assembly.RAST.CDS.4535)
- H2O + gly glu L ⇌ Glycine + L Glutamate in the cytosol_0. methionyl aminopeptidase, no gene assigned. PROTEIN_ASSOCIATION:(1A01.fsa_assembly.RAST.CDS.1536 or 1A01.fsa_assembly.RAST.CDS.2511 or 1A01.fsa_assembly.RAST.CDS.3409 or 1A01.fsa_assembly.RAST.CDS.210 or 1A01.fsa_assembly.RAST.CDS.2398 or 1A01.fsa_assembly.RAST.CDS.4069 or 1A01.fsa_assembly.RAST.CDS.2398)
- 2 Oxoglutarate + L Tyrosine ⇌ L Glutamate + p hydroxyphenylpyruvate in the cytosol_0. L tyrosine 2 oxoglutarate aminotransferase, no gene assigned. PROTEIN_ASSOCIATION:((1A01.fsa_assembly.RAST.CDS.287 or 1A01.fsa_assembly.RAST.CDS.3241 or 1A01.fsa_assembly.RAST.CDS.4535) or (1A01.fsa_assembly.RAST.CDS.1984 or 1A01.fsa_assembly.RAST.CDS.3910))
- ATP + L Glutamate + NH3 → H plus + ADP + Phosphate + L Glutamine in the cytosol_0. L Glutamate ammonia ligase ADP forming, no gene assigned. PROTEIN_ASSOCIATION:1A01.fsa_assembly.RAST.CDS.659
- ATP + H2O + L Aspartate + L Glutamine → PPi + 2 H plus + AMP + L Glutamate + L Asparagine in the cytosol_0. L aspartate L glutamine amido ligase AMP forming, no gene assigned. PROTEIN_ASSOCIATION:1A01.fsa_assembly.RAST.CDS.1623
- H2O + ala L glu L ⇌ L Glutamate + L Alanine in the cytosol_0. methionyl aminopeptidase, no gene assigned. PROTEIN_ASSOCIATION:(1A01.fsa_assembly.RAST.CDS.1536 or 1A01.fsa_assembly.RAST.CDS.2511 or 1A01.fsa_assembly.RAST.CDS.3409 or 1A01.fsa_assembly.RAST.CDS.210 or 1A01.fsa_assembly.RAST.CDS.2398 or 1A01.fsa_assembly.RAST.CDS.4069 or 1A01.fsa_assembly.RAST.CDS.2398)
- L Glutamate + Formamide → H2O + N Formimino L glutamate in the cytosol_0. N Formimino L glutamate formiminohydrolase, no gene assigned. PROTEIN_ASSOCIATION:1A01.fsa_assembly.RAST.CDS.2091
- 2 Oxoglutarate + L Aspartate ⇌ L Glutamate + Oxaloacetate in the cytosol_0. L Aspartate 2 oxoglutarate aminotransferase, no gene assigned. PROTEIN_ASSOCIATION:((1A01.fsa_assembly.RAST.CDS.287 or 1A01.fsa_assembly.RAST.CDS.3241 or 1A01.fsa_assembly.RAST.CDS.4535) or 1A01.fsa_assembly.RAST.CDS.3171)
- GSH + H2O ⇌ L Glutamate + Cys Gly in the cytosol_0. glutathione gamma glutamylaminopeptidase, no gene assigned. PROTEIN_ASSOCIATION:(1A01.fsa_assembly.RAST.CDS.1151 or 1A01.fsa_assembly.RAST.CDS.5049 or 1A01.fsa_assembly.RAST.CDS.4811)
- L Glutamine + Chorismate ⇌ L Glutamate + ADC in the cytosol_0. chorismate L glutamine aminotransferase, no gene assigned. PROTEIN_ASSOCIATION:(1A01.fsa_assembly.RAST.CDS.2381 or (1A01.fsa_assembly.RAST.CDS.4118 or 1A01.fsa_assembly.RAST.CDS.306))
- 2 Oxoglutarate + L Valine ⇌ L Glutamate + 3 Methyl 2 oxobutanoate in the cytosol_0. L Valine 2 oxoglutarate aminotransferase, no gene assigned. PROTEIN_ASSOCIATION:1A01.fsa_assembly.RAST.CDS.4741
- H2O + N Succinyl L glutamate ⇌ L Glutamate + Succinate in the cytosol_0. N succinyl L glutamate amidohydrolase, no gene assigned. PROTEIN_ASSOCIATION:1A01.fsa_assembly.RAST.CDS.461
- H plus + L Glutamate → CO2 + GABA in the cytosol_0. L glutamate 1 carboxy lyase 4 aminobutanoate forming, no gene assigned. PROTEIN_ASSOCIATION:((1A01.fsa_assembly.RAST.CDS.3747 or 1A01.fsa_assembly.RAST.CDS.792) or 1A01.fsa_assembly.RAST.CDS.271)
- 2 Oxoglutarate + L Leucine ⇌ L Glutamate + 4MOP in the cytosol_0. L Leucine 2 oxoglutarate aminotransferase, no gene assigned. PROTEIN_ASSOCIATION:1A01.fsa_assembly.RAST.CDS.4741
- 2 L Glutamate + NADP ⇌ H plus + 2 Oxoglutarate + NADPH + L Glutamine in the cytosol_0. L Glutamate NADP plus oxidoreductase transaminating, no gene assigned. PROTEIN_ASSOCIATION:((1A01.fsa_assembly.RAST.CDS.4888 or 1A01.fsa_assembly.RAST.CDS.4890) and (1A01.fsa_assembly.RAST.CDS.3768 or 1A01.fsa_assembly.RAST.CDS.4792 or 1A01.fsa_assembly.RAST.CDS.4889 or 1A01.fsa_assembly.RAST.CDS.4887))
- H plus + Isochorismate + 2 Oxoglutarate → CO2 + 2 Succinyl 5 enolpyruvyl 6 hydroxy 3 cyclohexene 1 carboxylate in the cytosol_0. 2 succinyl 5 enolpyruvyl 6 hydroxy 3 cyclohexene 1 carboxylate synthase, no gene assigned. PROTEIN_ASSOCIATION:1A01.fsa_assembly.RAST.CDS.3719
- 2 Succinyl 5 enolpyruvyl 6 hydroxy 3 cyclohexene 1 carboxylate → Pyruvate + SHCHC in the cytosol_0. 2 succinyl 6 hydroxy 2 4 cyclohexadiene 1 carboxylate synthase, no gene assigned. PROTEIN_ASSOCIATION:1A01.fsa_assembly.RAST.CDS.3720
- Pyruvate + L Valine ⇌ 3 Methyl 2 oxobutanoate + L Alanine in the cytosol_0. L Valine pyruvate aminotransferase, no gene assigned. PROTEIN_ASSOCIATION:1A01.fsa_assembly.RAST.CDS.4776
- H2O + ala L Thr L ⇌ L Alanine + L Threonine in the cytosol_0. methionyl aminopeptidase, no gene assigned. PROTEIN_ASSOCIATION:(1A01.fsa_assembly.RAST.CDS.1536 or 1A01.fsa_assembly.RAST.CDS.2511 or 1A01.fsa_assembly.RAST.CDS.3409 or 1A01.fsa_assembly.RAST.CDS.210 or 1A01.fsa_assembly.RAST.CDS.2398 or 1A01.fsa_assembly.RAST.CDS.4069 or 1A01.fsa_assembly.RAST.CDS.2398)
- H2O + Ala Gln ⇌ L Glutamine + L Alanine in the cytosol_0. RXN0 6976c, no gene assigned. PROTEIN_ASSOCIATION:(1A01.fsa_assembly.RAST.CDS.1536 or 1A01.fsa_assembly.RAST.CDS.2511 or 1A01.fsa_assembly.RAST.CDS.3409 or 1A01.fsa_assembly.RAST.CDS.210 or 1A01.fsa_assembly.RAST.CDS.2398 or 1A01.fsa_assembly.RAST.CDS.4069 or 1A01.fsa_assembly.RAST.CDS.2398)
- ATP + UDP MurNAc + L Alanine → H plus + ADP + Phosphate + UDP N acetylmuramoyl L alanine in the cytosol_0. UDP N acetylmuramate L alanine ligase ADP forming, no gene assigned. PROTEIN_ASSOCIATION:1A01.fsa_assembly.RAST.CDS.4908
- H plus + H2O + 5 Methylcytosine → NH3 + Thymine in the cytosol_0. 5 Methylcytosine aminohydrolase, no gene assigned. PROTEIN_ASSOCIATION:1A01.fsa_assembly.RAST.CDS.866
- Phosphate + Thymidine ⇌ Thymine + deoxyribose 1 phosphate in the cytosol_0. thymidine phosphate deoxy alpha D ribosyltransferase, no gene assigned. PROTEIN_ASSOCIATION:1A01.fsa_assembly.RAST.CDS.1407
- deoxyribose 1 phosphate ⇌ deoxyribose 5 phosphate in the cytosol_0. 2 deoxy D ribose 1 phosphate 1 5 phosphomutase, no gene assigned. PROTEIN_ASSOCIATION:1A01.fsa_assembly.RAST.CDS.1408
- deoxyribose 5 phosphate ⇌ Glyceraldehyde3 phosphate + Acetaldehyde in the cytosol_0. 2 deoxy D ribose 5 phosphate acetaldehyde lyase D glyceraldehyde 3 phosphate forming, no gene assigned. PROTEIN_ASSOCIATION:1A01.fsa_assembly.RAST.CDS.1406
- H2O + NAD + Acetaldehyde → 2 H plus + NADH + Acetate in the cytosol_0. Acetaldehyde NAD plus oxidoreductase, no gene assigned. PROTEIN_ASSOCIATION:(1A01.fsa_assembly.RAST.CDS.3417 or 1A01.fsa_assembly.RAST.CDS.3045 or 1A01.fsa_assembly.RAST.CDS.2107 or 1A01.fsa_assembly.RAST.CDS.3015)
- H2O + 2 Acyl sn glycero 3 phosphoglycerol octadec 11 enoyl ⇌ H plus + octadecenoate + Glycerophosphoglycerol in the cytosol_0. Lysophospholipase L2 2 acylglycerophosphoglycerol n C18 1, no gene assigned. PROTEIN_ASSOCIATION:(1A01.fsa_assembly.RAST.CDS.878 or 1A01.fsa_assembly.RAST.CDS.4219)
- 2 H plus + Glycerol 3 phosphate + Octadecenoyl ACP → ACP + 1 octadec 11 enoyl sn glycerol 3 phosphate in the cytosol_0. glycerol 3 phosphate acyltransferase C18 1, no gene assigned. PROTEIN_ASSOCIATION:(1A01.fsa_assembly.RAST.CDS.3482 or 1A01.fsa_assembly.RAST.CDS.3483)
- Acetyl CoA + ACP ⇌ CoA + Acetyl ACP in the cytosol_0. acetyl CoA acyl carrier protein S acetyltransferase, no gene assigned. PROTEIN_ASSOCIATION:(1A01.fsa_assembly.RAST.CDS.3599 or 1A01.fsa_assembly.RAST.CDS.3600 or 1A01.fsa_assembly.RAST.CDS.1795)
- ATP + ACP + tetradecenoate → PPi + 2 H plus + AMP + Tetradecenoyl ACP in the cytosol_0. acyl acyl carrier protein synthetase n C14 1, no gene assigned. PROTEIN_ASSOCIATION:(1A01.fsa_assembly.RAST.CDS.1795 or 1A01.fsa_assembly.RAST.CDS.3599 or 1A01.fsa_assembly.RAST.CDS.3600)
- H plus + H2O + 2 5 Diamino 6 5 phosphoribosylamino 4 pyrimidineone → NH3 + 5 Amino 6 5 phosphoribosylaminouracil in the cytosol_0. 2 5 Diamino 6 hydroxy 4 5 phosphoribosylamino pyrimidine 2 aminohydrolase, no gene assigned. PROTEIN_ASSOCIATION:(1A01.fsa_assembly.RAST.CDS.831 or 1A01.fsa_assembly.RAST.CDS.1480)
- NADP + 5 Amino 6 5 phosphoribitylaminouracil ⇌ H plus + NADPH + 5 Amino 6 5 phosphoribosylaminouracil in the cytosol_0. 5 amino 6 5 phosphoribitylaminouracil NADP plus 1 oxidoreductase, no gene assigned. PROTEIN_ASSOCIATION:1A01.fsa_assembly.RAST.CDS.1480
- H plus + ATP + 4 Amino 5 phosphomethyl 2 methylpyrimidine → ADP + 4 Amino 2 methyl 5 diphosphomethylpyrimidine in the cytosol_0. ATP 4 amino 2 methyl 5 phosphomethylpyrimidine phosphotransferase, no gene assigned. PROTEIN_ASSOCIATION:1A01.fsa_assembly.RAST.CDS.2780
- 4 Methyl 5 2 phosphoethyl thiazole + 4 Amino 2 methyl 5 diphosphomethylpyrimidine → PPi + Thiamine phosphate in the cytosol_0. 2 methyl 4 amino 5 hydroxymethylpyrimidine diphosphate 4 methyl 5 2 phosphoethyl thiazole 2 methyl 4 aminopyridine 5 methenyltransferase, no gene assigned. PROTEIN_ASSOCIATION:(1A01.fsa_assembly.RAST.CDS.4449 or 1A01.fsa_assembly.RAST.CDS.2773)
- H plus + ATP + Thiamine phosphate → ADP + TPP in the cytosol_0. ATP thiamin phosphate phosphotransferase, no gene assigned. PROTEIN_ASSOCIATION:1A01.fsa_assembly.RAST.CDS.1485
- 2 H plus + 4 Amino 2 methyl 5 diphosphomethylpyrimidine + 2 2R 5Z 2 Carboxy 4 methylthiazol 52H ylideneethyl phosphate → PPi + CO2 + Thiamine phosphate in the cytosol_0. thiamin phosphate synthase, no gene assigned. PROTEIN_ASSOCIATION:(1A01.fsa_assembly.RAST.CDS.4449 or 1A01.fsa_assembly.RAST.CDS.2773)
- 2 H plus + 4 Amino 2 methyl 5 diphosphomethylpyrimidine + 2 2 Carboxy 4 methylthiazol 5 ylethyl phosphate → PPi + CO2 + Thiamine phosphate in the cytosol_0. thiamine phosphate diphosphorylase, no gene assigned. PROTEIN_ASSOCIATION:(1A01.fsa_assembly.RAST.CDS.4449 or 1A01.fsa_assembly.RAST.CDS.2773)
- H2O + 1 Acyl sn glycero 3 phosphoglycerol hexadecanoyl ⇌ H plus + Glycerophosphoglycerol + Palmitate in the cytosol_0. Lysophospholipase L1 2 acylglycerophosphoglycerol n C16 0 periplasm, no gene assigned. PROTEIN_ASSOCIATION:(1A01.fsa_assembly.RAST.CDS.878 or 1A01.fsa_assembly.RAST.CDS.4219)
- H2O + NAD + L Alanine ⇌ H plus + Pyruvate + NADH + NH3 in the cytosol_0. L Alanine NAD plus oxidoreductase deaminating, no gene assigned. PROTEIN_ASSOCIATION:1A01.fsa_assembly.RAST.CDS.3887
- Pyruvate + CTP → H plus + CDP + Phosphoenolpyruvate in the cytosol_0. CTP pyruvate 2 O phosphotransferase, no gene assigned. PROTEIN_ASSOCIATION:(1A01.fsa_assembly.RAST.CDS.4966 or 1A01.fsa_assembly.RAST.CDS.1807)
- UDP N acetylglucosamine + Phosphoenolpyruvate → Phosphate + UDP N acetylglucosamine enolpyruvate in the cytosol_0. Phosphoenolpyruvate UDP N acetyl D glucosamine 1 carboxyvinyl transferase, no gene assigned. PROTEIN_ASSOCIATION:1A01.fsa_assembly.RAST.CDS.2497
- NADP + UDP MurNAc ⇌ H plus + NADPH + UDP N acetylglucosamine enolpyruvate in the cytosol_0. UDP N acetylmuramate NADP plus oxidoreductase, no gene assigned. PROTEIN_ASSOCIATION:1A01.fsa_assembly.RAST.CDS.2273
- Uridine + dGTP ⇌ H plus + UMP + dGDP in the cytosol_0. dGTP uridine 5 phosphotransferase, no gene assigned. PROTEIN_ASSOCIATION:1A01.fsa_assembly.RAST.CDS.1781
- Phosphate + N Ribosylnicotinamide ⇌ H plus + Ribose 1 phosphate + Nicotinamide in the cytosol_0. N Ribosylnicotinamide orthophosphate ribosyltransferase, no gene assigned. PROTEIN_ASSOCIATION:((1A01.fsa_assembly.RAST.CDS.1409 or 1A01.fsa_assembly.RAST.CDS.3001) or 1A01.fsa_assembly.RAST.CDS.393)
- H plus + Pretyrosine → H2O + CO2 + L Phenylalanine in the cytosol_0. L arogenate hydro lyase decarboxylating L phenylalanine forming, no gene assigned. PROTEIN_ASSOCIATION:1A01.fsa_assembly.RAST.CDS.2113
- O2 + L Phenylalanine + Tetrahydrobiopterin → L Tyrosine + 4a Hydroxytetrahydrobiopterin in the cytosol_0. L phenylalanine tetrahydrobiopterin oxygen oxidoreductase4 hydroxylating, no gene assigned. PROTEIN_ASSOCIATION:1A01.fsa_assembly.RAST.CDS.3272
- NADPH + S Adenosyl L methionine + L Tyrosine ⇌ NADP + L Methionine + 5 Deoxyadenosine + p Cresol + Iminoglycine in the cytosol_0. rxn42709, no gene assigned. PROTEIN_ASSOCIATION:1A01.fsa_assembly.RAST.CDS.4451
- Homocysteine + 5 Methyltetrahydropteroyltri L glutamate ⇌ Tetrahydropteroyltri L glutamate + L Methionine in the cytosol_0. 5 Methyltetrahydropteroyltri L glutamate L homocysteine S methyltransferase, no gene assigned. PROTEIN_ASSOCIATION:(1A01.fsa_assembly.RAST.CDS.1977 or 1A01.fsa_assembly.RAST.CDS.41)
- ATP + H2O + L Methionine → PPi + H plus + Phosphate + S Adenosyl L methionine in the cytosol_0. ATP L methionine S adenosyltransferase, no gene assigned. PROTEIN_ASSOCIATION:1A01.fsa_assembly.RAST.CDS.1240
- S Adenosyl L methionine + Tetrahydropteroyltri L glutamate → H plus + S Adenosyl homocysteine + 5 Methyltetrahydropteroyltri L glutamate in the cytosol_0. Methyltransferase, no gene assigned. PROTEIN_ASSOCIATION:(1A01.fsa_assembly.RAST.CDS.1977 or 1A01.fsa_assembly.RAST.CDS.41)
- H plus + ATP + Cobinamide → Triphosphate + Adenosyl cobinamide in the cytosol_0. ATP cobinamide Cobeta adenosyltransferase, no gene assigned. PROTEIN_ASSOCIATION:((1A01.fsa_assembly.RAST.CDS.1783 or 1A01.fsa_assembly.RAST.CDS.3327) or 1A01.fsa_assembly.RAST.CDS.2889)
- AMP + Triphosphate ⇌ PPi + ADP in the cytosol_0. adenylate kinase Inorganic triphosphate, no gene assigned. PROTEIN_ASSOCIATION:1A01.fsa_assembly.RAST.CDS.1619
- PPi + H plus + ATP ⇌ ADP + Triphosphate in the cytosol_0. polyphosphate kinase, no gene assigned. PROTEIN_ASSOCIATION:1A01.fsa_assembly.RAST.CDS.4041
- 2 ATP + Reduced Flavoproteins + 2 CbiII ⇌ 3 H plus + 2 Triphosphate + 2 Adenosyl cobinamide + Oxidized Flavoproteins in the cytosol_0. rxn42230, no gene assigned. PROTEIN_ASSOCIATION:((1A01.fsa_assembly.RAST.CDS.1783 or 1A01.fsa_assembly.RAST.CDS.3327) or 1A01.fsa_assembly.RAST.CDS.2889)
- 2 H plus + O2 + CoproporphyrinogenIII → 2 H2O + 2 CO2 + ProtoporphyrinogenIX in the cytosol_0. Coproporphyrinogen oxygen oxidoreductasedecarboxylating, no gene assigned. PROTEIN_ASSOCIATION:1A01.fsa_assembly.RAST.CDS.4715
- H2O + 2 Acyl sn glycero 3 phosphoglycerol hexadecanoyl ⇌ H plus + Glycerophosphoglycerol + Palmitate in the cytosol_0. Lysophospholipase L2 2 acylglycerophosphoglycerol n C16 0, no gene assigned. PROTEIN_ASSOCIATION:(1A01.fsa_assembly.RAST.CDS.878 or 1A01.fsa_assembly.RAST.CDS.4219)
- H plus + ADP + deoxyribose 5 phosphate ⇌ ATP + Thyminose in the cytosol_0. R02750, no gene assigned. PROTEIN_ASSOCIATION:1A01.fsa_assembly.RAST.CDS.1049
- Adenosylcobinamide GDP + alpha Ribazole ⇌ H plus + GMP + Calomide in the cytosol_0. R05223, no gene assigned. PROTEIN_ASSOCIATION:1A01.fsa_assembly.RAST.CDS.457
- H plus + 4 Imidazolone 5 propanoate ⇌ H2O + Urocanate in the cytosol_0. 4 5 Dihydro 4 oxo 5 imidazolepropanoate hydro lyase, no gene assigned. PROTEIN_ASSOCIATION:1A01.fsa_assembly.RAST.CDS.2090
- H plus + NADPH + Dihydrobiopterin ⇌ NADP + Tetrahydrobiopterin in the cytosol_0. 5 6 7 8 tetrahydrobiopterin NADP plus oxidoreductase, no gene assigned. PROTEIN_ASSOCIATION:1A01.fsa_assembly.RAST.CDS.3216
- H2O + 1 Acyl sn glycero 3 phosphoethanolamine hexadecanoyl ⇌ H plus + Glycerophosphoethanolamine + Palmitate in the cytosol_0. Lysophospholipase L1 2 acylglycerophosphoethanolamine n C16 0 periplasm, no gene assigned. PROTEIN_ASSOCIATION:(1A01.fsa_assembly.RAST.CDS.878 or 1A01.fsa_assembly.RAST.CDS.4219)
- H plus + Glycine + Lipoylprotein → CO2 + S Aminomethyldihydrolipoylprotein in the cytosol_0. glycine lipoylprotein oxidoreductase decarboxylating and acceptor aminomethylating, no gene assigned. PROTEIN_ASSOCIATION:1A01.fsa_assembly.RAST.CDS.1194
- Tetrahydrofolate + S Aminomethyldihydrolipoylprotein → NH3 + 5 10 Methylenetetrahydrofolate + Dihydrolipolprotein in the cytosol_0. S aminomethyldihydrolipoylprotein 6S tetrahydrofolate aminomethyltransferase ammonia forming, no gene assigned. PROTEIN_ASSOCIATION:(1A01.fsa_assembly.RAST.CDS.1195 and 1A01.fsa_assembly.RAST.CDS.1198)
- H2O + 3 Methyl 2 oxobutanoate + 5 10 Methylenetetrahydrofolate ⇌ Tetrahydrofolate + 2 Dehydropantoate in the cytosol_0. 5 10 Methylenetetrahydrofolate 3 methyl 2 oxobutanoate hydroxymethyltransferase, no gene assigned. PROTEIN_ASSOCIATION:1A01.fsa_assembly.RAST.CDS.1336
- 10 Formyltetrahydrofolate + AICAR ⇌ Tetrahydrofolate + FAICAR in the cytosol_0. 10 Formyltetrahydrofolate 5 phosphoribosyl 5 amino 4 imidazolecarboxamide formyltransferase, no gene assigned. PROTEIN_ASSOCIATION:1A01.fsa_assembly.RAST.CDS.2295
- Homocysteine + 5 Methyltetrahydrofolate ⇌ Tetrahydrofolate + L Methionine in the cytosol_0. 5 Methyltetrahydrofolate L homocysteine S methyltransferase, no gene assigned. PROTEIN_ASSOCIATION:1A01.fsa_assembly.RAST.CDS.5043
- H2O + trdox + L Methionine ⇌ trdrd + L Methionine S oxide in the cytosol_0. L methionine oxidized thioredoxin S oxidoreductase, no gene assigned. PROTEIN_ASSOCIATION:(1A01.fsa_assembly.RAST.CDS.214 or (1A01.fsa_assembly.RAST.CDS.920 or 1A01.fsa_assembly.RAST.CDS.2465 or 1A01.fsa_assembly.RAST.CDS.2146))
- CTP + trdrd → H2O + dCTP + trdox in the cytosol_0. 2 Deoxyuridine 5 triphosphate oxydized thioredoxin 2 oxidoreductase, no gene assigned. PROTEIN_ASSOCIATION:1A01.fsa_assembly.RAST.CDS.4539
- H2O + trdox + L Methionine ⇌ trdrd + L Methionine R S oxide in the cytosol_0. L methionine thioredoxin disulfide S oxidoreductase L methionine R S oxide forming, no gene assigned. PROTEIN_ASSOCIATION:1A01.fsa_assembly.RAST.CDS.214
- GTP + trdrd → H2O + trdox + dGTP in the cytosol_0. 2 Deoxyguanosine 5 triphosphate oxydized thioredoxin 2 oxidoreductase, no gene assigned. PROTEIN_ASSOCIATION:1A01.fsa_assembly.RAST.CDS.4539
- Cytidine + dGTP ⇌ H plus + CMP + dGDP in the cytosol_0. dGTP cytidine 5 phosphotransferase, no gene assigned. PROTEIN_ASSOCIATION:1A01.fsa_assembly.RAST.CDS.1781
- 2 H plus + Diisotetradecanoylphosphatidylserine → CO2 + Diisotetradecanoylphosphatidylethanolamine in the cytosol_0. isotetradecanoyl phosphatidylserine decarboxylase, no gene assigned. PROTEIN_ASSOCIATION:(1A01.fsa_assembly.RAST.CDS.780 or 1A01.fsa_assembly.RAST.CDS.4414)
- H plus + 2 isopropyl 3 oxosuccinate → CO2 + 4MOP in the cytosol_0. R01652, no gene assigned. PROTEIN_ASSOCIATION:Unknown
- H plus + Myristoyl CoA + FAD ⇌ FADH2 + 2E Tetradecenoyl CoA in the cytosol_0. Tetradecanoyl CoA acceptor 2 3 oxidoreductase, no gene assigned. PROTEIN_ASSOCIATION:(1A01.fsa_assembly.RAST.CDS.265 or 1A01.fsa_assembly.RAST.CDS.1565)
- S 3 Hydroxytetradecanoyl CoA ⇌ H2O + 2E Tetradecenoyl CoA in the cytosol_0. S 3 Hydroxytetradecanoyl CoA hydro lyase, no gene assigned. PROTEIN_ASSOCIATION:(1A01.fsa_assembly.RAST.CDS.3679 or 1A01.fsa_assembly.RAST.CDS.4787 or 1A01.fsa_assembly.RAST.CDS.2658)
- SAICAR ⇌ H plus + Fumarate + AICAR in the cytosol_0. 1 5 Phosphoribosyl 5 amino 4 N succinocarboxamide imidazole AMP lyase, no gene assigned. PROTEIN_ASSOCIATION:1A01.fsa_assembly.RAST.CDS.3901
- H2O + 1 Acyl sn glycero 3 phosphoglycerol dodecanoyl ⇌ H plus + ddca + Glycerophosphoglycerol in the cytosol_0. Lysophospholipase L1 2 acylglycerophosphoglycerol n C12 0 periplasm, no gene assigned. PROTEIN_ASSOCIATION:(1A01.fsa_assembly.RAST.CDS.878 or 1A01.fsa_assembly.RAST.CDS.4219)
- H2O + 2 tetradecanoyl sn glycerol 3 phosphate ⇌ 2 H plus + Glycerol 3 phosphate + Myristic acid in the cytosol_0. Lysophospholipase L2 2 acylglycerophosphotidate n C14 0, no gene assigned. PROTEIN_ASSOCIATION:(1A01.fsa_assembly.RAST.CDS.878 or 1A01.fsa_assembly.RAST.CDS.4219)
- NADP + Hg ⇌ H plus + NADPH + Hg2 plus in the cytosol_0. Hg NADP plus oxidoreductase, no gene assigned. PROTEIN_ASSOCIATION:1A01.fsa_assembly.RAST.CDS.5199
- H plus + H2O + Deoxycytidine → NH3 + Deoxyuridine in the cytosol_0. Deoxycytidine aminohydrolase, no gene assigned. PROTEIN_ASSOCIATION:1A01.fsa_assembly.RAST.CDS.430
- ATP + Deoxyuridine → H plus + ADP + dUMP in the cytosol_0. ATP deoxyuridine 5 phosphotransferase, no gene assigned. PROTEIN_ASSOCIATION:1A01.fsa_assembly.RAST.CDS.3921
- H plus + NADPH + 1 Hydroxy 2 methyl 2 butenyl 4 diphosphate → H2O + NADP + Isopentenyldiphosphate in the cytosol_0. isopentenyl diphosphate NADP plus oxidoreductase, no gene assigned. PROTEIN_ASSOCIATION:1A01.fsa_assembly.RAST.CDS.4838
- Isopentenyldiphosphate + all trans Hexaprenyl diphosphate → PPi + H plus + all trans Heptaprenyl diphosphate in the cytosol_0. R05612, no gene assigned. PROTEIN_ASSOCIATION:1A01.fsa_assembly.RAST.CDS.4998
- 2 H plus + NADH + O2 + m Cresotic acid → H2O + CO2 + NAD + 4 Methylcatechol in the cytosol_0. salicylate NADH oxygen oxidoreductase 1 hydroxylating decarboxylating, no gene assigned. PROTEIN_ASSOCIATION:1A01.fsa_assembly.RAST.CDS.2804
- H plus + L Aspartate → CO2 + L Alanine in the cytosol_0. L aspartate 4 carboxy lyase L alanine forming, no gene assigned. PROTEIN_ASSOCIATION:1A01.fsa_assembly.RAST.CDS.2655
- H2O + ala L asp L ⇌ L Aspartate + L Alanine in the cytosol_0. RXN0 6975c, no gene assigned. PROTEIN_ASSOCIATION:(1A01.fsa_assembly.RAST.CDS.1536 or 1A01.fsa_assembly.RAST.CDS.2511 or 1A01.fsa_assembly.RAST.CDS.3409 or 1A01.fsa_assembly.RAST.CDS.210 or 1A01.fsa_assembly.RAST.CDS.2398 or 1A01.fsa_assembly.RAST.CDS.4069 or 1A01.fsa_assembly.RAST.CDS.2398)
- L Alanine ⇌ D Alanine in the cytosol_0. alanine racemase, no gene assigned. PROTEIN_ASSOCIATION:1A01.fsa_assembly.RAST.CDS.4625
- H2O + two linked disacharide pentapeptide and tetrapeptide murein units uncrosslinked middle of chain ⇌ two linked disacharide tetrapeptide murein units uncrosslinked middle of chain + D Alanine in the cytosol_0. murein D D carboxypeptidase murein5p4p periplasm, no gene assigned. PROTEIN_ASSOCIATION:(1A01.fsa_assembly.RAST.CDS.1373 or 1A01.fsa_assembly.RAST.CDS.342 or 1A01.fsa_assembly.RAST.CDS.2604 or 1A01.fsa_assembly.RAST.CDS.4191)
- ATP + 2 D Alanine → H plus + ADP + Phosphate + Ala in the cytosol_0. D alanine D alanine ligase ADP forming, no gene assigned. PROTEIN_ASSOCIATION:1A01.fsa_assembly.RAST.CDS.4507
- H2O + Glycerophosphoserine ⇌ H plus + L Serine + Glycerol 3 phosphate in the cytosol_0. Glycerophosphodiester phosphodiesterase Glycerophosphoserine, no gene assigned. PROTEIN_ASSOCIATION:(1A01.fsa_assembly.RAST.CDS.808 or 1A01.fsa_assembly.RAST.CDS.1958 or 1A01.fsa_assembly.RAST.CDS.1066 or 1A01.fsa_assembly.RAST.CDS.4293)
- L Serine + CDP 1 2 diisohexadecanoylglycerol → 2 H plus + CMP + Diisohexadecanoylphosphatidylserine in the cytosol_0. isohexadecanoyl CDPdiacylglycerol serine O phosphatidyltransferase, no gene assigned. PROTEIN_ASSOCIATION:1A01.fsa_assembly.RAST.CDS.2271
- H plus + ATP + dAMP ⇌ ADP + dADP in the cytosol_0. ATP dAMP phosphotransferase, no gene assigned. PROTEIN_ASSOCIATION:1A01.fsa_assembly.RAST.CDS.1619
- Pyruvate + dATP ⇌ H plus + Phosphoenolpyruvate + dADP in the cytosol_0. dATP pyruvate 2 O phosphotransferase, no gene assigned. PROTEIN_ASSOCIATION:(1A01.fsa_assembly.RAST.CDS.4966 or 1A01.fsa_assembly.RAST.CDS.1807)
- Phosphoenolpyruvate + 3 phosphoshikimate ⇌ Phosphate + 5 O 1 Carboxyvinyl 3 phosphoshikimate in the cytosol_0. Phosphoenolpyruvate 3 phosphoshikimate 5 O 1 carboxyvinyl transferase, no gene assigned. PROTEIN_ASSOCIATION:(1A01.fsa_assembly.RAST.CDS.4829 or 1A01.fsa_assembly.RAST.CDS.1901)
- 5 O 1 Carboxyvinyl 3 phosphoshikimate → Phosphate + Chorismate in the cytosol_0. 5 O 1 Carboxyvinyl 3 phosphoshikimate phosphate lyase chorismate forming, no gene assigned. PROTEIN_ASSOCIATION:1A01.fsa_assembly.RAST.CDS.1677
- L Glutamine + Chorismate → H plus + Pyruvate + L Glutamate + Anthranilate in the cytosol_0. Chorismate pyruvate lyase amino accepting, no gene assigned. PROTEIN_ASSOCIATION:(1A01.fsa_assembly.RAST.CDS.1993 and 1A01.fsa_assembly.RAST.CDS.1994)
- Pyruvate + GTP → H plus + Phosphoenolpyruvate + GDP in the cytosol_0. GTP pyruvate 2 O phosphotransferase, no gene assigned. PROTEIN_ASSOCIATION:(1A01.fsa_assembly.RAST.CDS.4966 or 1A01.fsa_assembly.RAST.CDS.1807)
- H2O + Phosphoenolpyruvate + D Erythrose4 phosphate → Phosphate + DAHP in the cytosol_0. Phosphoenolpyruvate D erythrose 4 phosphate C 1 carboxyvinyltransferase phosphate hydrolysing 2 carboxy 2 oxoethyl forming, no gene assigned. PROTEIN_ASSOCIATION:(1A01.fsa_assembly.RAST.CDS.223 or 1A01.fsa_assembly.RAST.CDS.915 or 1A01.fsa_assembly.RAST.CDS.4830)
- DAHP → Phosphate + 5 Dehydroquinate in the cytosol_0. 2 Dehydro 3 deoxy D arabino heptonate 7 phosphate phosphate lyase cyclyzing, no gene assigned. PROTEIN_ASSOCIATION:1A01.fsa_assembly.RAST.CDS.2374
- 5 Dehydroquinate → H2O + 3 Dehydroshikimate in the cytosol_0. 3 Dehydroquinate hydro lyase, no gene assigned. PROTEIN_ASSOCIATION:1A01.fsa_assembly.RAST.CDS.2302
- 2 H plus + Glycerol 3 phosphate + Tetradecenoyl ACP → ACP + 1 tetradec 7 enoyl sn glycerol 3 phosphate in the cytosol_0. glycerol 3 phosphate acyltransferase C14 1, no gene assigned. PROTEIN_ASSOCIATION:((1A01.fsa_assembly.RAST.CDS.3483 or 1A01.fsa_assembly.RAST.CDS.3482) or (1A01.fsa_assembly.RAST.CDS.1795 or 1A01.fsa_assembly.RAST.CDS.3599 or 1A01.fsa_assembly.RAST.CDS.3600))
- ATP + ACP + Decanoate → PPi + H plus + AMP + Decanoyl ACP in the cytosol_0. acyl acyl carrier protein synthetase n C10 0, no gene assigned. PROTEIN_ASSOCIATION:((1A01.fsa_assembly.RAST.CDS.3600 or 1A01.fsa_assembly.RAST.CDS.3599 or 1A01.fsa_assembly.RAST.CDS.1795) or 1A01.fsa_assembly.RAST.CDS.3728)
- H plus + 3 Octaprenyl 4 hydroxybenzoate → CO2 + 2 Octaprenylphenol in the cytosol_0. 3 octaprenyl 4 hydroxybenzoate carboxy lyase, no gene assigned. PROTEIN_ASSOCIATION:(1A01.fsa_assembly.RAST.CDS.4645 or 1A01.fsa_assembly.RAST.CDS.4251 or 1A01.fsa_assembly.RAST.CDS.4252)
- H plus + NADPH + O2 + 2 Octaprenylphenol → H2O + NADP + 2 Octaprenyl 6 hydroxyphenol in the cytosol_0. R04987, no gene assigned. PROTEIN_ASSOCIATION:1A01.fsa_assembly.RAST.CDS.1255
- H plus + Glycerol 3 phosphate + Palmitoyl CoA → CoA + 1 hexadecanoyl sn glycerol 3 phosphate in the cytosol_0. glycerol 3 phosphate acyl coa acyltransferase 16 0, no gene assigned. PROTEIN_ASSOCIATION:(1A01.fsa_assembly.RAST.CDS.3483 or 1A01.fsa_assembly.RAST.CDS.3482)
- NAD + D Mannonate ⇌ H plus + NADH + D Fructuronate in the cytosol_0. D Mannonate NAD plus 5 oxidoreductase, no gene assigned. PROTEIN_ASSOCIATION:1A01.fsa_assembly.RAST.CDS.3459
- H plus + 4 Carboxymuconolactone → CO2 + 3 oxoadipate enol lactone in the cytosol_0. 4 Carboxymuconolactone carboxy lyase, no gene assigned. PROTEIN_ASSOCIATION:1A01.fsa_assembly.RAST.CDS.3070
- H2O + 3 oxoadipate enol lactone → H plus + 3 Oxoadipate in the cytosol_0. 4 carboxymethylbut 3 en 4 olide enol lactonohydrolase, no gene assigned. PROTEIN_ASSOCIATION:(1A01.fsa_assembly.RAST.CDS.1085 or 1A01.fsa_assembly.RAST.CDS.4957)